Organism: Bos taurus
Category: Metabolite Pathway / Metabolic
Propagated by homology from SMP0018042

Summary
A triglyceride (TG, triacylglycerol, TAG, or triacylglyceride) is an ester derived from glycerol and three fatty acids. Triglycerides are the main constituents of body fat in humans and other animals, as well as vegetable fat. They are also present in the blood to enable the bidirectional transference of adipose fat and blood glucose from the liver, and are a major component of human skin oils. (Wikipedia) De novo biosynthesis of triglycerides is also known as the phosphatidic acid pathway, and it is mainly associated with the liver and adipose tissue. All membrane-localized enzymes are coloured dark green in the image. First, dihydroxyacetone phosphate (or glycerone phosphate) from glycolysis is used by the cytosolic enzyme glycerol-3-phosphate dehydrogenase [NAD(+)] to synthesize sn-glycerol 3-phosphate. Second, the mitochondrial outer membrane enzyme glycerol-3-phosphate acyltransferase esterifies an acyl-group to the sn-1 position of sn-glycerol 3-phosphate to form 1-acyl-sn-glycerol 3-phosphate (lysophosphatidic acid or LPA). The next three steps are localized to the endoplasmic reticulum membrane. The enzyme 1-acyl-sn-glycerol-3-phosphate acyltransferase converts LPA into phosphatidic acid (1,2-diacyl-sn-glycerol 3-phosphate) by esterifying an acyl-group to the sn-2 position of the glycerol backbone. Next, magnesium-dependent phosphatidate phosphatase catalyzes the conversion of phosphatidic acid into diacylglycerol. Last, the enzyme diacylglycerol O-acyltransferase synthesizes triacylglycerol from diacylglycerol and a fatty acyl-CoA.

Proteins
Glycerol-3-phosphate dehydrogenase [NAD(+)], cytoplasmic (GPD1, Q5EA88)

Metabolites
Coenzyme A; DG(16:0/22:2(13Z,16Z)/0:0); Dihydroxyacetone phosphate; Docosadienoyl-CoA; Eicosapentaenoyl-CoA; Glycerol 3-phosphate; Hydrogen Ion; LysoPA(16:0/0:0); NAD; NADH; PA(16:0/22:2(13Z,16Z)); Phosphate; TG(16:0/22:2(13Z,16Z)/20:5(5Z,8Z,11Z,14Z,17Z)); Water

Reactions among these elements
1. Dihydroxyacetone phosphate + NADH => Glycerol 3-phosphate + NAD; catalyst: Glycerol-3-phosphate dehydrogenase [NAD(+)], cytoplasmic (GPD1)
2. LysoPA(16:0/0:0) + Docosadienoyl-CoA => Coenzyme A + PA(16:0/22:2(13Z,16Z)); catalyst: 1-Acyl-sn-glycerol-3-phosphate acyltransferase (AGPAT1)
3. PA(16:0/22:2(13Z,16Z)) + Water => DG(16:0/22:2(13Z,16Z)/0:0) + Phosphate; catalyst: Phosphatidate phosphatase
4. DG(16:0/22:2(13Z,16Z)/0:0) + Eicosapentaenoyl-CoA => TG(16:0/22:2(13Z,16Z)/20:5(5Z,8Z,11Z,14Z,17Z)) + Coenzyme A; catalyst: Diacylglycerol O-acyltransferase

References
PMID 16305752, PMID 16276094, PMID 11860120, PMID 19393038, PMID 11827942, PMID 12077321

Pathway: De Novo Triacylglycerol Biosynthesis TG(16:0/22:2(13Z,16Z)/20:5(5Z,8Z,11Z,14Z,17Z)) (SMP0152032)